Glyoxylate and dicarboxylate metabolism in Lacticaseibacillus rhamnosus
Subsystem of Lactobacillus rhamnosus 51B (Tjmoutinho/Lactobacillus), a genome-scale metabolic model of Lacticaseibacillus rhamnosus. It holds 8 reactions and 10 genes.
The model file names no subsystems; reactions are grouped by the subsystem or pathway that their identifiers have in BiGG, VMH, KEGG or MetaCyc, so a group may be only a fragment of its pathway.

1. (R)-Glycerate:NAD+ oxidoreductase, EC 1.1.1.60
   NAD + Glycerate <=> NADH + H+ + Tartronate semialdehyde  (cytosol)
   Genes: 1408180_._3_._peg_._1619 or 1408180_._3_._peg_._1619

2. (R)-Glycerate:NADP+ oxidoreductase, EC 1.1.1.60
   NADP + Glycerate <=> NADPH + H+ + Tartronate semialdehyde  (cytosol)
   Genes: 1408180_._3_._peg_._1619 or 1408180_._3_._peg_._1619

3. glycine synthase, EC 1.4.4.2, 1.8.1.4, 2.1.2.10
   NAD + Glycine + Tetrahydrofolate <=> NADH + CO2 + NH3 + 5-10-Methylenetetrahydrofolate  (cytosol)
   Genes: 1408180_._3_._peg_._2608

4. 4-hydroxy-2-oxoglutarate glyoxylate-lyase (pyruvate-forming), EC 4.1.3.16, 4.1.3.42
   4-Hydroxy-2-oxoglutarate <=> Pyruvate + Glyoxalate  (cytosol)
   Genes: ((1408180_._3_._peg_._1413 or 1408180_._3_._peg_._1414 or 1408180_._3_._peg_._1845 or 1408180_._3_._peg_._1853) and (1408180_._3_._peg_._1414 or 1408180_._3_._peg_._1853)) or (1408180_._3_._peg_._1414 or 1408180_._3_._peg_._1853)

5. Glycolate:NADP+ oxidoreductase, EC 1.1.1.26, 1.1.1.79
   NADP + Glycolate <=> NADPH + Glyoxalate + H+  (cytosol)
   Genes: 1408180_._3_._peg_._1677 and 1408180_._3_._peg_._1677

6. Glycolate:NAD+ oxidoreductase, EC 1.1.1.26, 1.1.1.29, 1.1.99.14
   NAD + Glycolate <=> NADH + Glyoxalate + H+  (cytosol)
   Genes: (1408180_._3_._peg_._1677 and 1408180_._3_._peg_._1677) or 1408180_._3_._peg_._1677

7. 2-Phosphoglycolate phosphohydrolase, EC 3.1.3.18
   H2O + 2-Phosphoglycolate => Phosphate + Glycolate  (cytosol)
   Genes: 1408180_._3_._peg_._1111

8. hydroxypyruvate carboxy-lyase (glycolaldehyde-forming), EC 4.1.1.40
   H+ + Hydroxypyruvate <=> CO2 + Glycolaldehyde  (cytosol)
   Genes: 1408180_._3_._peg_._354 or 1408180_._3_._peg_._355

Genes: 1408180_._3_._peg_._1619, 1408180_._3_._peg_._1677, 1408180_._3_._peg_._2608, 1408180_._3_._peg_._1413, 1408180_._3_._peg_._1414, 1408180_._3_._peg_._1845, 1408180_._3_._peg_._1853, 1408180_._3_._peg_._1111, 1408180_._3_._peg_._354, 1408180_._3_._peg_._355